Reactions with no subsystem in Geodermatophilus obscurus DSM 43160 (part 1 of 2)
Subsystem of KBase model GCF_000025345.1, a genome-scale metabolic model of Geodermatophilus obscurus DSM 43160. It holds 210 reactions and 215 genes.

1. FACOAL160(ISO) (rxn05250_c0), EC 6.2.1.3
   ATP + CoA + fa6 → PPi + AMP + fa6coa  (cytosol)
   Genes: GOBS_RS11630 and GOBS_RS16315 and GOBS_RS08955 and GOBS_RS15015 and GOBS_RS22450 and GOBS_RS18270 and GOBS_RS20330 and GOBS_RS04005 and GOBS_RS10195

2. isohexadecanoyl-1-acylglycerol-3-phosphate O-acyltransferase (rxn10219_c0), EC 2.3.1.51
   fa6coa + 1-isohexadecanoyl-sn-glycerol 3-phosphate → CoA + H+ + 1,2-diisohexadecanoyl-sn-glycerol 3-phosphate  (cytosol)
   Genes: GOBS_RS13190 and GOBS_RS16285 and GOBS_RS02800 and GOBS_RS19750

3. isohexadecanoyl-phosphatidate cytidylyltransferase (rxn10225_c0), EC 2.7.7.41
   CTP + 1,2-diisohexadecanoyl-sn-glycerol 3-phosphate ⇌ PPi + H+ + CDP-1,2-diisohexadecanoylglycerol  (cytosol)
   Genes: GOBS_RS19445

4. isohexadecanoyl-CDPdiacylglycerol-serine O-phosphatidyltransferase (rxn10231_c0), EC 2.7.8.8
   L-Serine + CDP-1,2-diisohexadecanoylglycerol → CMP + 2 H+ + Diisohexadecanoylphosphatidylserine  (cytosol)
   Genes: GOBS_RS20430

5. isohexadecanoyl-phosphatidylserine decarboxylase (rxn10237_c0), EC 4.1.1.65
   2 H+ + Diisohexadecanoylphosphatidylserine ⇌ CO2 + Diisohexadecanoylphosphatidylethanolamine  (cytosol)
   Genes: GOBS_RS20425

6. isohexadecanoyl-CDPdiacylglycerol:sn-glycerol-3-phosphate 3-phosphatidyltransferase (rxn10264_c0), EC 2.7.8.5
   Glycerol-3-phosphate + CDP-1,2-diisohexadecanoylglycerol ⇌ CMP + Diisohexadecanoylphosphatidylglycerophosphate  (cytosol)
   Genes: GOBS_RS13345 and GOBS_RS19185 and GOBS_RS15575

7. 14-methyl-pentadecanoyl-ACP:[acyl-carrier-protein] transferase (rxn05456_c0), EC 2.3.1.0
   CoA + 2 H+ + 14-methyl-pentadecanoyl-ACP ⇌ fa6coa + ACP  (cytosol)
   Genes: GOBS_RS17165 and GOBS_RS00725

8. [Acyl-carrier-protein] acetyltransferase (rxn05457_c0)
   CoA + Myristoyl-ACP ⇌ Myristoyl-CoA + ACP  (cytosol)
   Genes: GOBS_RS17165 and GOBS_RS00725

9. myristoyl-1-acylglycerol-3-phosphate O-acyltransferase (rxn10212_c0), EC 2.3.1.51
   H+ + Myristoyl-CoA + 1-tetradecanoyl-sn-glycerol 3-phosphate → CoA + 1,2-ditetradecanoyl-sn-glycerol 3-phosphate  (cytosol)
   Genes: GOBS_RS13190 and GOBS_RS16285 and GOBS_RS02800 and GOBS_RS19750

10. stearyl-ACP:[acyl-carrier-protein] transferase (rxn05459_c0), EC 2.3.1.3
   CoA + H+ + Octodecanoyl-ACP ⇌ strcoa + ACP  (cytosol)
   Genes: GOBS_RS17165 and GOBS_RS00725

11. stearoyl-1-acylglycerol-3-phosphate O-acyltransferase (rxn10213_c0), EC 2.3.1.51
   H+ + strcoa + 1-octadecanoyl-sn-glycerol 3-phosphate → CoA + 1,2-dioctadecanoyl-sn-glycerol 3-phosphate  (cytosol)
   Genes: GOBS_RS13190 and GOBS_RS16285 and GOBS_RS02800 and GOBS_RS19750

12. 13-methyl-tetra-decanoyl-ACP:[acyl-carrier-protein] transferase (rxn05453_c0), EC 2.3.1.0
   CoA + 2 H+ + 13-methyl-tetra-decanoyl-ACP ⇌ fa3coa + ACP  (cytosol)
   Genes: GOBS_RS17165 and GOBS_RS00725

13. isopentadecanoyl-1-acylglycerol-3-phosphate O-acyltransferase (rxn10217_c0), EC 2.3.1.51
   fa3coa + 1-isopentadecanoyl-sn-glycerol 3-phosphate → CoA + H+ + 1,2-diisopentadecanoyl-sn-glycerol 3-phosphate  (cytosol)
   Genes: GOBS_RS13190 and GOBS_RS16285 and GOBS_RS02800 and GOBS_RS19750

14. isopentadecanoyl-phosphatidate cytidylyltransferase (rxn10223_c0), EC 2.7.7.41
   CTP + 1,2-diisopentadecanoyl-sn-glycerol 3-phosphate ⇌ PPi + H+ + CDP-1,2-diisopentadecanoylglycerol  (cytosol)
   Genes: GOBS_RS19445

15. isopentadecanoyl-CDPdiacylglycerol:sn-glycerol-3-phosphate 3-phosphatidyltransferase (rxn10262_c0), EC 2.7.8.5
   Glycerol-3-phosphate + CDP-1,2-diisopentadecanoylglycerol ⇌ CMP + Diisopentadecanoylphosphatidylglycerophosphate  (cytosol)
   Genes: GOBS_RS13345 and GOBS_RS19185 and GOBS_RS15575

16. isopentadecanoyl-CDPdiacylglycerol-serine O-phosphatidyltransferase (rxn10229_c0), EC 2.7.8.8
   L-Serine + CDP-1,2-diisopentadecanoylglycerol → CMP + 2 H+ + Diisopentadecanoylphosphatidylserine  (cytosol)
   Genes: GOBS_RS20430

17. isopentadecanoyl-phosphatidylserine decarboxylase (rxn10235_c0), EC 4.1.1.65
   2 H+ + Diisopentadecanoylphosphatidylserine ⇌ CO2 + Diisopentadecanoylphosphatidylethanolamine  (cytosol)
   Genes: GOBS_RS20425

18. 2-methylbutanoyl-CoA:[acyl-carrier-protein] transferase (rxn05358_c0), EC 2.3.1.0
   2-Methylbutyryl-CoA + ACP ⇌ CoA + H+ + 2-methylbutyryl-ACP  (cytosol)
   Genes: GOBS_RS17165 and GOBS_RS00725

19. 4-methyl-3-oxo-hexanoyl-ACP:malonyl-[acyl-carrier-protein] C-acyltransferase (decarboxylating) (rxn05359_c0), EC 2.3.1.0
   Malonyl-acyl-carrierprotein- + 2-methylbutyryl-ACP → CO2 + ACP + 4-methyl-3-oxo-hexanoyl-ACP  (cytosol)
   Genes: GOBS_RS17180 and GOBS_RS17170 and GOBS_RS11860

20. 2-methylpropionyl-CoA:[acyl-carrier-protein] transferase (rxn05408_c0), EC 2.3.1.0
   Isobutyryl-CoA + ACP ⇌ CoA + H+ + isobutyryl-ACP  (cytosol)
   Genes: GOBS_RS17165 and GOBS_RS00725

21. 2-methylpropionyl-ACP:malonyl-[acyl-carrier-protein] C-acyltransferase (decarboxylating) (rxn05409_c0), EC 2.3.1.0
   Malonyl-acyl-carrierprotein- + isobutyryl-ACP → CO2 + ACP + 4-methyl-3-oxo-pentanoyl-ACP  (cytosol)
   Genes: GOBS_RS17180 and GOBS_RS17170 and GOBS_RS11860

22. 14-methyl-hexa-decanoyl-ACP:[acyl-carrier-protein] transferase (rxn05452_c0), EC 2.3.1.0
   CoA + 2 H+ + 14-methyl-hexa-decanoyl-ACP ⇌ fa12coa + ACP  (cytosol)
   Genes: GOBS_RS17165 and GOBS_RS00725

23. anteisoheptadecanoyl-1-acylglycerol-3-phosphate O-acyltransferase (rxn10215_c0), EC 2.3.1.51
   fa12coa + 1-anteisoheptadecanoyl-sn-glycerol 3-phosphate → CoA + H+ + 1,2-dianteisoheptadecanoyl-sn-glycerol 3-phosphate  (cytosol)
   Genes: GOBS_RS13190 and GOBS_RS16285 and GOBS_RS02800 and GOBS_RS19750

24. anteisoheptadecanoyl-phosphatidate cytidylyltransferase (rxn10221_c0), EC 2.7.7.41
   CTP + 1,2-dianteisoheptadecanoyl-sn-glycerol 3-phosphate ⇌ PPi + H+ + CDP-1,2-dianteisoheptadecanoylglycerol  (cytosol)
   Genes: GOBS_RS19445

25. anteisoheptadecanoyl-CDPdiacylglycerol-serine O-phosphatidyltransferase (rxn10227_c0), EC 2.7.8.8
   L-Serine + CDP-1,2-dianteisoheptadecanoylglycerol → CMP + 2 H+ + Dianteisoheptadecanoylphosphatidylserine  (cytosol)
   Genes: GOBS_RS20430

26. anteisoheptadecanoyl-phosphatidylserine decarboxylase (rxn10233_c0), EC 4.1.1.65
   2 H+ + Dianteisoheptadecanoylphosphatidylserine ⇌ CO2 + Dianteisoheptadecanoylphosphatidylethanolamine  (cytosol)
   Genes: GOBS_RS20425

27. GramNegativeBiomass auto biomass (bio1_biomass)
   35.5403 H2O + 40.1102 ATP + 0.00309647 NAD + 0.00309647 NADP + 0.00309647 CoA + 0.00309647 FAD + 0.00309647 Pyridoxal phosphate + 0.00309647 S-Adenosyl-L-methionine + 0.219088 L-Glutamate + 0.00309647 Heme + 0.00309647 Mn2+ + 0.50987 Glycine + 0.00309647 Zn2+ + 0.427934 L-Alanine + 0.135407 GTP + 0.285438 L-Lysine + 0.200831 L-Aspartate + 0.00309647 GSH + 0.00309647 Sulfate + 0.246697 L-Arginine + 0.0841036 CTP + 0.219088 L-Glutamine + 0.179456 L-Serine + 0.00309647 TPP + 0.00309647 Cu2+ + 0.127801 L-Methionine + 0.0908319 UTP + 0.00309647 Ca2+ + 0.0472019 L-Tryptophan + 0.154519 L-Phenylalanine + 0.120677 L-Tyrosine + 0.0761465 L-Cysteine + 0.00309647 Tetrahydrofolate + 0.00309647 Cl- + 0.375389 L-Leucine + 0.00832868 dATP + 0.00309647 Putrescine + 0.0792636 L-Histidine + 0.184355 L-Proline + 0.200831 L-Asparagine + 0.00309647 Co2+ + 0.352233 L-Valine + 0.211073 L-Threonine + 0.00309647 Calomide + 0.00309647 10-Formyltetrahydrofolate + 0.00309647 K+ + 0.00309647 Riboflavin + 0.0237047 dGTP + 0.00309647 Mg + 0.00309647 Spermidine + 0.241799 L-Isoleucine + 0.00309647 5-Methyltetrahydrofolate + 0.0237047 dCTP + 0.00832868 TTP + 0.00309647 Siroheme + 0.0250106 Bactoprenyl diphosphate + 0.00309647 Fe2+ + 0.00309647 fe3 + 0.00309647 ACP + 0.00309647 2-Demethylmenaquinone 8 + 0.0250106 core oligosaccharide lipid A + 0.00309647 Menaquinone 8 + 0.010648 phosphatidylethanolamine dioctadecanoyl + 0.010648 Phosphatidylglycerol dioctadecanoyl + 0.00309647 Ubiquinone-8 + 0.0250106 Peptidoglycan polymer (n subunits) + 0.010648 Diisoheptadecanoylphosphatidylethanolamine + 0.010648 Dianteisoheptadecanoylphosphatidylethanolamine + 0.010648 Diisoheptadecanoylphosphatidylglycerol + 0.010648 Dianteisoheptadecanoylphosphatidylglycerol + 0.010648 Stearoylcardiolipin (B. subtilis) + 0.010648 Isoheptadecanoylcardiolipin (B. subtilis) + 0.010648 Anteisoheptadecanoylcardiolipin (B. subtilis) + Protein biosynthesis + DNA replication + RNA transcription → 40 ADP + 39.9969 Phosphate + 0.484585 PPi + 40 H+ + 0.00309647 Dimethylbenzimidazole + 0.00309647 Cobinamide + Biomass + 0.00309647 apo-ACP + 0.0250106 Peptidoglycan polymer (n-1 subunits)  (cytosol)

28. Peptidoglycan subunit synthesis (rxn10199_c0)
   Undecaprenyl-diphospho-N-acetylmuramoyl--N-acetylglucosamine-L-ala-D-glu-meso-2-6-diaminopimeloyl-D-ala-D-ala + Peptidoglycan polymer (n-1 subunits) ⇌ Bactoprenyl diphosphate + Peptidoglycan polymer (n subunits)  (cytosol)
   Genes: GOBS_RS02570 and GOBS_RS03495 and GOBS_RS23260 and GOBS_RS12830 and GOBS_RS23865 and GOBS_RS24855

29. anteisoheptadecanoyl-CDPdiacylglycerol:sn-glycerol-3-phosphate 3-phosphatidyltransferase (rxn10260_c0), EC 2.7.8.5
   Glycerol-3-phosphate + CDP-1,2-dianteisoheptadecanoylglycerol ⇌ CMP + Dianteisoheptadecanoylphosphatidylglycerophosphate  (cytosol)
   Genes: GOBS_RS13345 and GOBS_RS19185 and GOBS_RS15575

30. anteisoheptadecanoyl-Phosphatidylglycerophosphate phosphohydrolase (rxn10266_c0), EC 3.1.3.27
   H2O + Dianteisoheptadecanoylphosphatidylglycerophosphate → Phosphate + H+ + Dianteisoheptadecanoylphosphatidylglycerol  (cytosol)

31. anteisoheptadecanoyl-cardiolipin synthase (rxn10338_c0)
   2 Dianteisoheptadecanoylphosphatidylglycerol → Glycerol + Anteisoheptadecanoylcardiolipin (B. subtilis)  (cytosol)

32. anteisoheptadecanoyl-glycerol-3-phosphate O-acyltransferase (rxn10206_c0), EC 2.3.1.15
   Glycerol-3-phosphate + fa12coa → CoA + 1-anteisoheptadecanoyl-sn-glycerol 3-phosphate  (cytosol)

33. 12-methyl-tetra-decanoyl-ACP:[acyl-carrier-protein] transferase (rxn05451_c0), EC 2.3.1.0
   CoA + 2 H+ + 12-methyl-tetra-decanoyl-ACP ⇌ fa4coa + ACP  (cytosol)
   Genes: GOBS_RS17165 and GOBS_RS00725

34. anteisopentadecanoyl-1-acylglycerol-3-phosphate O-acyltransferase (rxn10218_c0), EC 2.3.1.51
   fa4coa + 1-anteisopentadecanoyl-sn-glycerol 3-phosphate → CoA + H+ + 1,2-dianteisopentadecanoyl-sn-glycerol 3-phosphate  (cytosol)
   Genes: GOBS_RS13190 and GOBS_RS16285 and GOBS_RS02800 and GOBS_RS19750

35. anteisopentadecanoyl-phosphatidate cytidylyltransferase (rxn10224_c0), EC 2.7.7.41
   CTP + 1,2-dianteisopentadecanoyl-sn-glycerol 3-phosphate ⇌ PPi + H+ + CDP-1,2-dianteisopentadecanoylglycerol  (cytosol)
   Genes: GOBS_RS19445

36. anteisopentadecanoyl-CDPdiacylglycerol-serine O-phosphatidyltransferase (rxn10230_c0), EC 2.7.8.8
   L-Serine + CDP-1,2-dianteisopentadecanoylglycerol → CMP + 2 H+ + Dianteisopentadecanoylphosphatidylserine  (cytosol)
   Genes: GOBS_RS20430

37. anteisopentadecanoyl-phosphatidylserine decarboxylase (rxn10236_c0), EC 4.1.1.65
   2 H+ + Dianteisopentadecanoylphosphatidylserine ⇌ CO2 + Dianteisopentadecanoylphosphatidylethanolamine  (cytosol)
   Genes: GOBS_RS20425

38. anteisopentadecanoyl-CDPdiacylglycerol:sn-glycerol-3-phosphate 3-phosphatidyltransferase (rxn10263_c0), EC 2.7.8.5
   Glycerol-3-phosphate + CDP-1,2-dianteisopentadecanoylglycerol ⇌ CMP + Dianteisopentadecanoylphosphatidylglycerophosphate  (cytosol)
   Genes: GOBS_RS13345 and GOBS_RS19185 and GOBS_RS15575

39. 12-methyl-tridecanoyl-ACP:[acyl-carrier-protein] transferase (rxn05455_c0), EC 2.3.1.0
   CoA + 2 H+ + 12-methyl-tridecanoyl-ACP ⇌ fa1coa + ACP  (cytosol)
   Genes: GOBS_RS17165 and GOBS_RS00725

40. isotetradecanoyl-1-acylglycerol-3-phosphate O-acyltransferase (rxn10216_c0), EC 2.3.1.51
   fa1coa + 1-isotetradecanoyl-sn-glycerol 3-phosphate → CoA + H+ + 1,2-diisotetradecanoyl-sn-glycerol 3-phosphate  (cytosol)
   Genes: GOBS_RS13190 and GOBS_RS16285 and GOBS_RS02800 and GOBS_RS19750

41. isotetradecanoyl-phosphatidate cytidylyltransferase (rxn10222_c0), EC 2.7.7.41
   CTP + 1,2-diisotetradecanoyl-sn-glycerol 3-phosphate ⇌ PPi + H+ + CDP-1,2-diisotetradecanoylglycerol  (cytosol)
   Genes: GOBS_RS19445

42. isotetradecanoyl-CDPdiacylglycerol-serine O-phosphatidyltransferase (rxn10228_c0), EC 2.7.8.8
   L-Serine + CDP-1,2-diisotetradecanoylglycerol → CMP + 2 H+ + Diisotetradecanoylphosphatidylserine  (cytosol)
   Genes: GOBS_RS20430

43. isotetradecanoyl-phosphatidylserine decarboxylase (rxn10234_c0), EC 4.1.1.65
   2 H+ + Diisotetradecanoylphosphatidylserine ⇌ CO2 + Diisotetradecanoylphosphatidylethanolamine  (cytosol)
   Genes: GOBS_RS20425

44. isotetradecanoyl-CDPdiacylglycerol:sn-glycerol-3-phosphate 3-phosphatidyltransferase (rxn10261_c0), EC 2.7.8.5
   Glycerol-3-phosphate + CDP-1,2-diisotetradecanoylglycerol ⇌ CMP + Diisotetradecanoylphosphatidylglycerophosphate  (cytosol)
   Genes: GOBS_RS13345 and GOBS_RS19185 and GOBS_RS15575

45. 15-methyl-hexa-decanoyl-ACP:[acyl-carrier-protein] transferase (rxn05454_c0), EC 2.3.1.0
   CoA + 2 H+ + 15-methyl-hexa-decanoyl-ACP ⇌ fa11coa + ACP  (cytosol)
   Genes: GOBS_RS17165 and GOBS_RS00725

46. isoheptadecanoyl-1-acylglycerol-3-phosphate O-acyltransferase (rxn10214_c0), EC 2.3.1.51
   fa11coa + 1-isoheptadecanoyl-sn-glycerol 3-phosphate → CoA + H+ + 1,2-diisoheptadecanoyl-sn-glycerol 3-phosphate  (cytosol)
   Genes: GOBS_RS13190 and GOBS_RS16285 and GOBS_RS02800 and GOBS_RS19750

47. isoheptadecanoyl-phosphatidate cytidylyltransferase (rxn10220_c0), EC 2.7.7.41
   CTP + 1,2-diisoheptadecanoyl-sn-glycerol 3-phosphate ⇌ PPi + H+ + CDP-1,2-diisoheptadecanoylglycerol  (cytosol)
   Genes: GOBS_RS19445

48. isoheptadecanoyl-CDPdiacylglycerol-serine O-phosphatidyltransferase (rxn10226_c0), EC 2.7.8.8
   L-Serine + CDP-1,2-diisoheptadecanoylglycerol → CMP + 2 H+ + Diisoheptadecanoylphosphatidylserine  (cytosol)
   Genes: GOBS_RS20430

49. isoheptadecanoyl-phosphatidylserine decarboxylase (rxn10232_c0), EC 4.1.1.65
   2 H+ + Diisoheptadecanoylphosphatidylserine ⇌ CO2 + Diisoheptadecanoylphosphatidylethanolamine  (cytosol)
   Genes: GOBS_RS20425

50. isoheptadecanoyl-CDPdiacylglycerol:sn-glycerol-3-phosphate 3-phosphatidyltransferase (rxn10259_c0), EC 2.7.8.5
   Glycerol-3-phosphate + CDP-1,2-diisoheptadecanoylglycerol ⇌ CMP + Diisoheptadecanoylphosphatidylglycerophosphate  (cytosol)
   Genes: GOBS_RS13345 and GOBS_RS19185 and GOBS_RS15575

51. isoheptadecanoyl-Phosphatidylglycerophosphate phosphohydrolase (rxn10265_c0), EC 3.1.3.27
   H2O + Diisoheptadecanoylphosphatidylglycerophosphate → Phosphate + H+ + Diisoheptadecanoylphosphatidylglycerol  (cytosol)

52. isoheptadecanoyl-cardiolipin synthase (rxn10337_c0)
   2 Diisoheptadecanoylphosphatidylglycerol → Glycerol + Isoheptadecanoylcardiolipin (B. subtilis)  (cytosol)

53. isoheptadecanoyl-glycerol-3-phosphate O-acyltransferase (rxn10205_c0), EC 2.3.1.15
   Glycerol-3-phosphate + fa11coa → CoA + 1-isoheptadecanoyl-sn-glycerol 3-phosphate  (cytosol)

54. 3-methylbutanoyl-CoA:[acyl-carrier-protein] transferase (rxn05383_c0), EC 2.3.1.0
   Isovaleryl-CoA + ACP ⇌ CoA + H+ + isovaleryl-ACP  (cytosol)
   Genes: GOBS_RS17165 and GOBS_RS00725

55. 3-methylbutanoyl-ACP:malonyl-[acyl-carrier-protein] C-acyltransferase (decarboxylating) (rxn05384_c0), EC 2.3.1.0
   Malonyl-acyl-carrierprotein- + isovaleryl-ACP → CO2 + ACP + 5-methyl-3-oxo-hexanoyl-ACP  (cytosol)
   Genes: GOBS_RS17180 and GOBS_RS17170 and GOBS_RS11860

56. 5-methyl-3-oxo-hexanoyl-ACP:NADP+ oxidoreductase (rxn05385_c0), EC 1.1.1.0
   NADPH + H+ + 5-methyl-3-oxo-hexanoyl-ACP ⇌ NADP + 5-methyl-3-hydroxy-hexanoyl-ACP  (cytosol)
   Genes: GOBS_RS01520 and GOBS_RS10285 and GOBS_RS03655 and GOBS_RS10455 and GOBS_RS08470 and GOBS_RS09015 and GOBS_RS18410 and GOBS_RS18635 and GOBS_RS10170 and GOBS_RS01735 and GOBS_RS20325 and GOBS_RS11945 and GOBS_RS18820

57. 5-methyl-3-hydroxy-hexanoyl-ACP hydro-lyase (rxn05386_c0), EC 4.2.1.0
   5-methyl-3-hydroxy-hexanoyl-ACP → H2O + 5-methyl-trans-hex-2-enoyl-ACP  (cytosol)

58. 5-methyl-trans-hex-2-enoyl-ACP:NAD+ oxidoreductase (A-specific) (rxn05439_c0), EC 1.3.1.0
   NADH + H+ + 5-methyl-trans-hex-2-enoyl-ACP → NAD + 5-methyl-hexanoyl-ACP  (cytosol)
   Genes: GOBS_RS10290

59. 5-methyl-hexanoyl-ACP:malonyl-[acyl-carrier-protein] C-acyltransferase (decarboxylating) (rxn05388_c0), EC 2.3.1.0
   Malonyl-acyl-carrierprotein- + 5-methyl-hexanoyl-ACP → CO2 + ACP + 7-methyl-3-oxo-octanoyl-ACP  (cytosol)
   Genes: GOBS_RS17180 and GOBS_RS17170 and GOBS_RS11860

60. 7-methyl-3-oxo-octanoyl-ACP:NADP+ oxidoreductase (rxn05389_c0), EC 1.1.1.0
   NADPH + H+ + 7-methyl-3-oxo-octanoyl-ACP ⇌ NADP + 7-methyl-3-hydroxy-octanoyl-ACP  (cytosol)
   Genes: GOBS_RS01520 and GOBS_RS10285 and GOBS_RS09015 and GOBS_RS10455 and GOBS_RS18410 and GOBS_RS08470 and GOBS_RS03655 and GOBS_RS18635 and GOBS_RS10170 and GOBS_RS01735 and GOBS_RS20325 and GOBS_RS11945 and GOBS_RS18820

61. 7-methyl-3-hydroxy-octanoyl-ACP hydro-lyase (rxn05390_c0), EC 4.2.1.0
   7-methyl-3-hydroxy-octanoyl-ACP → H2O + 7-methyl-trans-oct-2-enoyl-ACP  (cytosol)

62. 7-methyl-trans-oct-2-enoyl-ACP:NAD+ oxidoreductase (A-specific) (rxn05440_c0), EC 1.3.1.0
   NADH + H+ + 7-methyl-trans-oct-2-enoyl-ACP → NAD + 7-methyl-octanoyl-ACP  (cytosol)
   Genes: GOBS_RS10290

63. 7-methyl-octanoyl-ACP:malonyl-[acyl-carrier-protein] C-acyltransferase (decarboxylating) (rxn05392_c0), EC 2.3.1.0
   Malonyl-acyl-carrierprotein- + 7-methyl-octanoyl-ACP → CO2 + ACP + 9-methyl-3-oxo-decanoyl-ACP  (cytosol)
   Genes: GOBS_RS17180 and GOBS_RS17170 and GOBS_RS11860

64. 9-methyl-3-oxo-decanoyl-ACP:NADP+ oxidoreductase (rxn05393_c0), EC 1.1.1.0
   NADPH + H+ + 9-methyl-3-oxo-decanoyl-ACP ⇌ NADP + 9-methyl-3-hydroxy-decanoyl-ACP  (cytosol)
   Genes: GOBS_RS01520 and GOBS_RS03655 and GOBS_RS10455 and GOBS_RS09015 and GOBS_RS18410 and GOBS_RS08470 and GOBS_RS10285 and GOBS_RS18635 and GOBS_RS01735 and GOBS_RS10170 and GOBS_RS20325 and GOBS_RS11945 and GOBS_RS18820

65. 9-methyl-3-hydroxy-decanoyl-ACP hydro-lyase (rxn05394_c0), EC 4.2.1.0
   9-methyl-3-hydroxy-decanoyl-ACP → H2O + 9-methyl-trans-dec-2-enoyl-ACP  (cytosol)

66. 9-methyl-trans-dec-2-enoyl-ACP:NAD+ oxidoreductase (A-specific) (rxn05441_c0), EC 1.3.1.0
   NADH + H+ + 9-methyl-trans-dec-2-enoyl-ACP → NAD + 9-methyl-decanoyl-ACP  (cytosol)
   Genes: GOBS_RS10290

67. 9-methyl-decanoyl-ACP:malonyl-[acyl-carrier-protein] C-acyltransferase (decarboxylating) (rxn05396_c0), EC 2.3.1.0
   Malonyl-acyl-carrierprotein- + 9-methyl-decanoyl-ACP → CO2 + ACP + 11-methyl-3-oxo-dodecanoyl-ACP  (cytosol)
   Genes: GOBS_RS17180 and GOBS_RS17170 and GOBS_RS11860

68. 11-methyl-3-oxo-dodecanoyl-ACP:NADP+ oxidoreductase (rxn05397_c0), EC 1.1.1.0
   NADPH + H+ + 11-methyl-3-oxo-dodecanoyl-ACP ⇌ NADP + 11-methyl-3-hydroxy-dodecanoyl-ACP  (cytosol)
   Genes: GOBS_RS01520 and GOBS_RS03655 and GOBS_RS09015 and GOBS_RS10455 and GOBS_RS18410 and GOBS_RS08470 and GOBS_RS10285 and GOBS_RS18635 and GOBS_RS01735 and GOBS_RS10170 and GOBS_RS20325 and GOBS_RS11945 and GOBS_RS18820

69. 11-methyl-3-hydroxy-dodecanoyl-ACP hydro-lyase (rxn05398_c0), EC 4.2.1.0
   11-methyl-3-hydroxy-dodecanoyl-ACP → H2O + 11-methyl-trans-dodec-2-enoyl-ACP  (cytosol)

70. 11-methyl-trans-dodec-2-enoyl-ACP:NAD+ oxidoreductase (A-specific) (rxn05442_c0), EC 1.3.1.0
   NADH + H+ + 11-methyl-trans-dodec-2-enoyl-ACP → NAD + 11-methyl-dodecanoyl-ACP  (cytosol)
   Genes: GOBS_RS10290

71. 11-methyl-dodecanoyl-ACP:malonyl-[acyl-carrier-protein] C-acyltransferase (decarboxylating) (rxn05400_c0), EC 2.3.1.0
   Malonyl-acyl-carrierprotein- + 11-methyl-dodecanoyl-ACP → CO2 + ACP + 13-methyl-3-oxo-tetra-decanoyl-ACP  (cytosol)
   Genes: GOBS_RS17180 and GOBS_RS17170 and GOBS_RS11860

72. 13-methyl-3-oxo-tetra-decanoyl-ACP:NADP+ oxidoreductase (rxn05401_c0), EC 1.1.1.0
   NADPH + H+ + 13-methyl-3-oxo-tetra-decanoyl-ACP ⇌ NADP + 13-methyl-3-hydroxy-tetra-decanoyl-ACP  (cytosol)
   Genes: GOBS_RS01520 and GOBS_RS10285 and GOBS_RS10455 and GOBS_RS09015 and GOBS_RS08470 and GOBS_RS18410 and GOBS_RS03655 and GOBS_RS18635 and GOBS_RS10170 and GOBS_RS01735 and GOBS_RS20325 and GOBS_RS11945 and GOBS_RS18820

73. 13-methyl-3-hydroxy-tetra-decanoyl-ACP hydro-lyase (rxn05402_c0), EC 4.2.1.0
   13-methyl-3-hydroxy-tetra-decanoyl-ACP → H2O + 13-methyl-trans-tetra-dec-2-enoyl-ACP  (cytosol)

74. 13-methyl-trans-tetra-dec-2-enoyl-ACP:NAD+ oxidoreductase (A-specific) (rxn05443_c0), EC 1.3.1.0
   NADH + H+ + 13-methyl-trans-tetra-dec-2-enoyl-ACP → NAD + 13-methyl-tetra-decanoyl-ACP  (cytosol)
   Genes: GOBS_RS10290

75. 13-methyl-tetra-decanoyl-ACP:malonyl-[acyl-carrier-protein] C-acyltransferase (decarboxylating) (rxn05404_c0), EC 2.3.1.0
   Malonyl-acyl-carrierprotein- + 13-methyl-tetra-decanoyl-ACP → CO2 + ACP + 15-methyl-3-oxo-hexa-decanoyl-ACP  (cytosol)
   Genes: GOBS_RS17180 and GOBS_RS17170 and GOBS_RS11860

76. 15-methyl-3-oxo-hexa-decanoyl-ACP:NADP+ oxidoreductase (rxn05405_c0), EC 1.1.1.0
   NADPH + H+ + 15-methyl-3-oxo-hexa-decanoyl-ACP ⇌ NADP + 15-methyl-3-hydroxy-hexa-decanoyl-ACP  (cytosol)
   Genes: GOBS_RS01520 and GOBS_RS03655 and GOBS_RS10455 and GOBS_RS09015 and GOBS_RS18410 and GOBS_RS10285 and GOBS_RS08470 and GOBS_RS18635 and GOBS_RS01735 and GOBS_RS10170 and GOBS_RS20325 and GOBS_RS11945 and GOBS_RS18820

77. 15-methyl-3-hydroxy-hexa-decanoyl-ACP hydro-lyase (rxn05406_c0), EC 4.2.1.0
   15-methyl-3-hydroxy-hexa-decanoyl-ACP → H2O + 15-methyl-trans-hexa-dec-2-enoyl-ACP  (cytosol)

78. 15-methyl-trans-hexa-dec-2-enoyl-ACP:NAD+ oxidoreductase (A-specific) (rxn05444_c0), EC 1.3.1.0
   NADH + H+ + 15-methyl-trans-hexa-dec-2-enoyl-ACP → NAD + 15-methyl-hexa-decanoyl-ACP  (cytosol)
   Genes: GOBS_RS10290

79. 4-methyl-3-oxo-pentanoyl-ACP:NADP+ oxidoreductase (rxn05410_c0), EC 1.1.1.0
   NADPH + H+ + 4-methyl-3-oxo-pentanoyl-ACP ⇌ NADP + 4-methyl-3-hydroxy-pentanoyl-ACP  (cytosol)
   Genes: GOBS_RS01520 and GOBS_RS10285 and GOBS_RS09015 and GOBS_RS10455 and GOBS_RS08470 and GOBS_RS18410 and GOBS_RS03655 and GOBS_RS18635 and GOBS_RS10170 and GOBS_RS01735 and GOBS_RS20325 and GOBS_RS11945 and GOBS_RS18820

80. 4-methyl-3-oxo-hexanoyl-ACP:NADP+ oxidoreductase (rxn05360_c0), EC 1.1.1.0
   NADPH + H+ + 4-methyl-3-oxo-hexanoyl-ACP ⇌ NADP + 4-methyl-3-hydroxy-hexanoyl-ACP  (cytosol)
   Genes: GOBS_RS01520 and GOBS_RS03655 and GOBS_RS10455 and GOBS_RS09015 and GOBS_RS18410 and GOBS_RS10285 and GOBS_RS08470 and GOBS_RS18635 and GOBS_RS01735 and GOBS_RS10170 and GOBS_RS20325 and GOBS_RS11945 and GOBS_RS18820

81. 4-methyl-3-hydroxy-hexanoyl-ACP hydro-lyase (rxn05361_c0), EC 4.2.1.0
   4-methyl-3-hydroxy-hexanoyl-ACP → H2O + 4-methyl-trans-hex-2-enoyl-ACP  (cytosol)

82. 4-methyl-trans-hex-2-enoyl-ACP:NAD+ oxidoreductase (A-specific) (rxn05433_c0), EC 1.3.1.0
   NADH + H+ + 4-methyl-trans-hex-2-enoyl-ACP → NAD + 4-methyl-hexanoyl-ACP  (cytosol)
   Genes: GOBS_RS10290

83. 4-methyl-hexanoyl-ACP:malonyl-[acyl-carrier-protein] C-acyltransferase (decarboxylating) (rxn05363_c0), EC 2.3.1.0
   Malonyl-acyl-carrierprotein- + 4-methyl-hexanoyl-ACP → CO2 + ACP + 6-methyl-3-oxo-octanoyl-ACP  (cytosol)
   Genes: GOBS_RS17180 and GOBS_RS17170 and GOBS_RS11860

84. 6-methyl-3-oxo-octanoyl-ACP:NADP+ oxidoreductase (rxn05364_c0), EC 1.1.1.0
   NADPH + H+ + 6-methyl-3-oxo-octanoyl-ACP ⇌ NADP + 6-methyl-3-hydroxy-octanoyl-ACP  (cytosol)
   Genes: GOBS_RS01520 and GOBS_RS10285 and GOBS_RS10455 and GOBS_RS09015 and GOBS_RS08470 and GOBS_RS18410 and GOBS_RS03655 and GOBS_RS18635 and GOBS_RS10170 and GOBS_RS01735 and GOBS_RS20325 and GOBS_RS11945 and GOBS_RS18820

85. 6-methyl-3-hydroxy-octanoyl-ACP hydro-lyase (rxn05365_c0), EC 4.2.1.0
   6-methyl-3-hydroxy-octanoyl-ACP → H2O + 6-methyl-trans-oct-2-enoyl-ACP  (cytosol)

86. 6-methyl-trans-oct-2-enoyl-ACP:NAD+ oxidoreductase (A-specific) (rxn05434_c0), EC 1.3.1.0
   NADH + H+ + 6-methyl-trans-oct-2-enoyl-ACP → NAD + 6-methyl-octanoyl-ACP  (cytosol)
   Genes: GOBS_RS10290

87. 6-methyl-octanoyl-ACP:malonyl-[acyl-carrier-protein] C-acyltransferase (decarboxylating) (rxn05367_c0), EC 2.3.1.0
   Malonyl-acyl-carrierprotein- + 6-methyl-octanoyl-ACP → CO2 + ACP + 8-methyl-3-oxo-decanoyl-ACP  (cytosol)
   Genes: GOBS_RS17180 and GOBS_RS17170 and GOBS_RS11860

88. 8-methyl-3-oxo-decanoyl-ACP:NADP+ oxidoreductase (rxn05368_c0), EC 1.1.1.0
   NADPH + H+ + 8-methyl-3-oxo-decanoyl-ACP ⇌ NADP + 8-methyl-3-hydroxy-decanoyl-ACP  (cytosol)
   Genes: GOBS_RS01520 and GOBS_RS03655 and GOBS_RS10455 and GOBS_RS09015 and GOBS_RS18410 and GOBS_RS10285 and GOBS_RS08470 and GOBS_RS18635 and GOBS_RS01735 and GOBS_RS10170 and GOBS_RS20325 and GOBS_RS11945 and GOBS_RS18820

89. 8-methyl-3-hydroxy-decanoyl-ACP hydro-lyase (rxn05369_c0), EC 4.2.1.0
   8-methyl-3-hydroxy-decanoyl-ACP → H2O + 8-methyl-trans-dec-2-enoyl-ACP  (cytosol)

90. 8-methyl-trans-dec-2-enoyl-ACP:NAD+ oxidoreductase (A-specific) (rxn05435_c0), EC 1.3.1.0
   NADH + H+ + 8-methyl-trans-dec-2-enoyl-ACP → NAD + 8-methyl-decanoyl-ACP  (cytosol)
   Genes: GOBS_RS10290

91. 8-methyl-decanoyl-ACP:malonyl-[acyl-carrier-protein] C-acyltransferase (decarboxylating) (rxn05371_c0), EC 2.3.1.0
   Malonyl-acyl-carrierprotein- + 8-methyl-decanoyl-ACP → CO2 + ACP + 10-methyl-3-oxo-dodecanoyl-ACP  (cytosol)
   Genes: GOBS_RS17180 and GOBS_RS17170 and GOBS_RS11860

92. 10-methyl-3-oxo-dodecanoyl-ACP:NADP+ oxidoreductase (rxn05372_c0), EC 1.1.1.0
   NADPH + H+ + 10-methyl-3-oxo-dodecanoyl-ACP ⇌ NADP + 10-methyl-3-hydroxy-dodecanoyl-ACP  (cytosol)
   Genes: GOBS_RS01520 and GOBS_RS03655 and GOBS_RS10455 and GOBS_RS09015 and GOBS_RS18410 and GOBS_RS10285 and GOBS_RS08470 and GOBS_RS18635 and GOBS_RS01735 and GOBS_RS10170 and GOBS_RS20325 and GOBS_RS11945 and GOBS_RS18820

93. 10-methyl-3-hydroxy-dodecanoyl-ACP hydro-lyase (rxn05373_c0), EC 4.2.1.0
   10-methyl-3-hydroxy-dodecanoyl-ACP → H2O + 10-methyl-trans-dodec-2-enoyl-ACP  (cytosol)

94. 10-methyl-trans-dodec-2-enoyl-ACP:NAD+ oxidoreductase (A-specific) (rxn05436_c0), EC 1.3.1.0
   NADH + H+ + 10-methyl-trans-dodec-2-enoyl-ACP → NAD + 10-methyl-dodecanoyl-ACP  (cytosol)
   Genes: GOBS_RS10290

95. 10-methyl-dodecanoyl-ACP:malonyl-[acyl-carrier-protein] C-acyltransferase (decarboxylating) (rxn05375_c0), EC 2.3.1.0
   Malonyl-acyl-carrierprotein- + 10-methyl-dodecanoyl-ACP → CO2 + ACP + 12-methyl-3-oxo-tetra-decanoyl-ACP  (cytosol)
   Genes: GOBS_RS17180 and GOBS_RS17170 and GOBS_RS11860

96. 12-methyl-3-oxo-tetra-decanoyl-ACP:NADP+ oxidoreductase (rxn05376_c0), EC 1.1.1.0
   NADPH + H+ + 12-methyl-3-oxo-tetra-decanoyl-ACP ⇌ NADP + 12-methyl-3-hydroxy-tetra-decanoyl-ACP  (cytosol)
   Genes: GOBS_RS01520 and GOBS_RS10285 and GOBS_RS03655 and GOBS_RS09015 and GOBS_RS08470 and GOBS_RS18410 and GOBS_RS10455 and GOBS_RS18635 and GOBS_RS10170 and GOBS_RS01735 and GOBS_RS20325 and GOBS_RS11945 and GOBS_RS18820

97. 12-methyl-3-hydroxy-tetra-decanoyl-ACP hydro-lyase (rxn05377_c0), EC 4.2.1.0
   12-methyl-3-hydroxy-tetra-decanoyl-ACP → H2O + 12-methyl-trans-tetra-dec-2-enoyl-ACP  (cytosol)

98. 12-methyl-trans-tetra-dec-2-enoyl-ACP:NAD+ oxidoreductase (A-specific) (rxn05437_c0), EC 1.3.1.0
   NADH + H+ + 12-methyl-trans-tetra-dec-2-enoyl-ACP → NAD + 12-methyl-tetra-decanoyl-ACP  (cytosol)
   Genes: GOBS_RS10290

99. 12-methyl-tetra-decanoyl-ACP:malonyl-[acyl-carrier-protein] C-acyltransferase (decarboxylating) (rxn05379_c0), EC 2.3.1.0
   Malonyl-acyl-carrierprotein- + 12-methyl-tetra-decanoyl-ACP → CO2 + ACP + 14-methyl-3-oxo-hexa-decanoyl-ACP  (cytosol)
   Genes: GOBS_RS17180 and GOBS_RS17170 and GOBS_RS11860

100. 14-methyl-3-oxo-hexa-decanoyl-ACP:NADP+ oxidoreductase (rxn05380_c0), EC 1.1.1.0
   NADPH + H+ + 14-methyl-3-oxo-hexa-decanoyl-ACP ⇌ NADP + 14-methyl-3-hydroxy-hexa-decanoyl-ACP  (cytosol)
   Genes: GOBS_RS01520 and GOBS_RS10285 and GOBS_RS09015 and GOBS_RS10455 and GOBS_RS08470 and GOBS_RS18410 and GOBS_RS03655 and GOBS_RS18635 and GOBS_RS10170 and GOBS_RS01735 and GOBS_RS20325 and GOBS_RS11945 and GOBS_RS18820